ArabidopsisCoreModel (emilpaulitz/PCM): Carotenoid metabolism,
Organism: an organism or community that the file does not name
6 reactions and 5 genes.

1. beta-carotene,reduced ferredoxin [iron-sulfur] cluster:oxygen 3-oxidoreductase, EC 1.14.15.24
   4 H+ + 2 O2 + 4 Reduced ferredoxin + beta-Carotene => 2 H2O + 4 Oxidized ferredoxin + Zeaxanthin  (chloroplast)
   Genes: At4g25700 or At5g52570

2. zeaxanthin,NADH:oxygen oxidoreductase, EC 1.14.15.21
   4 H+ + 2 O2 + 4 Reduced ferredoxin + Zeaxanthin => 2 H2O + 4 Oxidized ferredoxin + Violaxanthin  (chloroplast)
   Genes: At5g67030

3. carotenoid psi-end group lyase (decyclizing); 5.5.1.18
   all-trans-Neurosporene <=> alpha-Zeacarotene  (chloroplast)
   Genes: At5g57030

4. carotenoid psi-end group lyase (decyclizing); 5.5.1.18
   delta-Carotene <=> epsilon-Carotene  (chloroplast)
   Genes: At5g57030

5. carotenoid beta-end group lyase (decyclizing); 5.5.1.19
   all-trans-Neurosporene <=> beta-Zeacarotene  (chloroplast)
   Genes: At3g10230

6. carotenoid beta-end group lyase (decyclizing); 5.5.1.19
   beta-Zeacarotene <=> 7,8-Dihydro-beta-carotene  (chloroplast)
   Genes: At3g10230

Genes: At4g25700, At5g52570, At5g67030, At5g57030, At3g10230